Aspergillus_nidulans.ASM1142v1-M--35.009554676422326 (zoey-rw/soil_microbe_GEMs): Transport
Organism: an organism or community that the file does not name
159 reactions and 3 genes.
The model file names no subsystems; reactions are grouped by the subsystem or pathway that their identifiers have in BiGG, VMH, KEGG or MetaCyc, so a group may be only a fragment of its pathway.

- ATP(4-) [cytosol] + H2O [cytosol] => ADP(3-) [cytosol] + H+ [extracellular] + phosphate [cytosol]. ATP maintenance (3.6.1.5|3.6.3.6) (EC 3.6.3.17), encoded by CBF89968.
- 0.026 cardiolipin 1 g (monounsaturated) [mitochondrion] + 0.0145 phosphatidate 1 g (monounsaturated) [cytosol] + 0.3946 Phosphocholine 1 g (monounsaturated) [cytosol] + 0.3372 phosphatidylethanolamine 1 g (monounsaturated) [cytosol] + 0.0425 phosphoserine 1 g (monounsaturated) [cytosol] + 0.1853 1-phosphatidyl-1D-myo-inositol 1 gram (monounsaturated) [cytosol] => phospholipid 1 g [cytosol]. artificial, no gene assigned.
- ash 1 g [extracellular] => ash 1 g [cytosol]. ash 1 g export, no gene assigned.
- butyrate [cytosol] <=> butyrate [mitochondrion]. butanoate transport, no gene assigned.
- butyrate [cytosol] <=> butyrate [peroxisome]. butanoate transport, no gene assigned.
- O-acetyl-L-carnitine [peroxisome] + L-carnitine [mitochondrion] <=> O-acetyl-L-carnitine [mitochondrion] + L-carnitine [peroxisome]. L-carnitine/O-acetyl-L-carnitine transport, no gene assigned.
- O-acetyl-L-carnitine [cytosol] + L-carnitine [mitochondrion] <=> O-acetyl-L-carnitine [mitochondrion] + L-carnitine [cytosol]. L-carnitine/O-acetyl-L-carnitine transport, no gene assigned.
- O-acetyl-L-carnitine [peroxisome] + L-carnitine [cytosol] <=> O-acetyl-L-carnitine [cytosol] + L-carnitine [peroxisome]. L-carnitine/O-acetyl-L-carnitine transport, no gene assigned.
- L-carnitine [mitochondrion] + O-propanoylcarnitine [cytosol] <=> L-carnitine [cytosol] + O-propanoylcarnitine [mitochondrion]. L-carnitine/O-propanoylcarnitine transport, no gene assigned.
- hydrogencarbonate [nucleus] <=> hydrogencarbonate [cytosol]. hydrogencarbonate transport, no gene assigned.
- (S)-lactate [cytosol] <=> (S)-lactate [peroxisome]. (S)-lactate transport, no gene assigned.
- glycerone phosphate [cytosol] <=> glycerone phosphate [peroxisome]. glycerone phosphate(2-) transport, no gene assigned.
- (R)-lactate [cytosol] <=> (R)-lactate [peroxisome]. (R)-lactate transport, no gene assigned.
- dodecanoate [cytosol] <=> dodecanoate [extracellular]. dodecanoate export, no gene assigned.
- dodecanoate [cytosol] <=> dodecanoate [mitochondrion]. dodecanoate transport, no gene assigned.
- (9Z,12Z)-linoleate [cytosol] <=> (9Z,12Z)-linoleate [extracellular]. linoleate export, no gene assigned.
- dethiobiotin(1-) [cytosol] <=> dethiobiotin(1-) [mitochondrion]. dethiobiotin(1-) transport, no gene assigned.
- biotinate [cytosol] <=> biotinate [mitochondrion]. biotin transport, no gene assigned.
- 5'-deoxyadenosine [cytosol] <=> 5'-deoxyadenosine [mitochondrion]. 5'-deoxyadenosine transport, no gene assigned.
- L-methionine zwitterion [cytosol] <=> L-methionine zwitterion [mitochondrion]. L-methionine zwitterion transport, no gene assigned.
- S-adenosyl-4-methylthio-2-oxobutanoate [cytosol] <=> S-adenosyl-4-methylthio-2-oxobutanoate [extracellular]. S-adenosyl-4-methylthio-2-oxobutanoate export, no gene assigned.
- lanosterol [cytosol] <=> lanosterol [endoplasmic reticulum]. lanosterol transport, no gene assigned.
- ferricytochrome c [cytosol] <=> ferricytochrome c [mitochondrion]. ferricytochrome c transport, no gene assigned.
- ferrocytochrome c [cytosol] <=> ferrocytochrome c [mitochondrion]. ferrocytochrome c transport, no gene assigned.
- dihydrofolate(2-) [cytosol] <=> dihydrofolate(2-) [mitochondrion]. dihydrofolate(2-) transport, no gene assigned.
- folate(2-) [cytosol] <=> folate(2-) [extracellular]. folate export, no gene assigned.
- folate(2-) [cytosol] <=> folate(2-) [mitochondrion]. folate transport, no gene assigned.
- guaiacol [cytosol] <=> guaiacol [extracellular]. guaiacol export, no gene assigned.
- acyl-CoA [cytosol] <=> acyl-CoA [mitochondrion]. acyl-CoA transport, no gene assigned.
- oxaloacetate(2-) [cytosol] <=> oxaloacetate(2-) [peroxisome]. oxaloacetate(2-) transport, no gene assigned.
- 1,2-diacyl-sn-glycerol [cytosol] <=> 1,2-diacyl-sn-glycerol [mitochondrion]. 1.2-diacyl-sn-glycerol transport, no gene assigned.
- 10-formyltetrahydrofolate(2-) [mitochondrion] <=> 10-formyltetrahydrofolate(2-) [cytosol]. 10-formyltetrahydrofolate(2-) transport, no gene assigned.
- 2-methylbutan-1-ol [cytosol] <=> 2-methylbutan-1-ol [extracellular]. 2-methylbutan-1-ol export, no gene assigned.
- 2-oxobutanoate [cytosol] <=> 2-oxobutanoate [mitochondrion]. 2-Oxobutanoate transport, no gene assigned.
- 2-oxoadipate(2-) [mitochondrion] => 2-oxoadipate(2-) [cytosol]. 2-oxoadipate(2-) transport, no gene assigned.
- 3,4-dihydroxybenzoate [cytosol] <=> 3,4-dihydroxybenzoate [mitochondrion]. 3.4-dihydroxybenzoate transport, no gene assigned.
- 3-carboxy-3-hydroxy-4-methylpentanoate [cytosol] + H+ [cytosol] <=> 3-Carboxy-3-hydroxy-4-methylpentanoate [mitochondrion] + H+ [mitochondrion]. 3-Carboxy-3-hydroxy-4-methylpentanoate transport, no gene assigned.
- 3-methyl-2-oxobutanoate [mitochondrion] => 3-methyl-2-oxobutanoate [cytosol]. 3-Methyl-2-oxobutanoate transport, no gene assigned.
- (S)-3-methyl-2-oxopentanoate [cytosol] <=> (S)-3-methyl-2-oxopentanoate [mitochondrion]. (S)-3-methyl-2-oxopentanoate transport, no gene assigned.
- 4-aminobutanoate [cytosol] <=> 4-aminobutanoate [mitochondrion]. 4-aminobutanoate transport, no gene assigned.
- 4-methyl-2-oxopentanoate [cytosol] <=> 4-methyl-2-oxopentanoate [mitochondrion]. 4-Methyl-2-oxopentanoate transport, no gene assigned.
- acetoacetate [cytosol] <=> acetoacetate [extracellular]. Acetoacetate export, no gene assigned.
- acetoacetate [cytosol] <=> acetoacetate [mitochondrion]. Acetoacetate transport, no gene assigned.
- acetaldehyde [mitochondrion] <=> acetaldehyde [cytosol]. Acetaldehyde transport, no gene assigned.
- holo-[acp] [mitochondrion] <=> holo-[acp] [cytosol]. holo-[acp] transport, no gene assigned.
- S-adenosyl-L-homocysteine zwitterion [cytosol] <=> S-adenosyl-L-homocysteine zwitterion [mitochondrion]. S-adenosyl-L-homocysteine zwitterion transport, no gene assigned.
- 2-oxoglutarate [cytosol] <=> 2-oxoglutarate [peroxisome]. 2-oxoglutarate(2-) transport, no gene assigned.
- S-adenosyl-L-methionine zwitterion [cytosol] <=> S-adenosyl-L-methionine zwitterion [mitochondrion]. S-adenosyl-L-methionine zwitterion transport, no gene assigned.
- AMP(2-) [peroxisome] + ATP(4-) [cytosol] <=> AMP(2-) [cytosol] + ATP(4-) [peroxisome]. transport, no gene assigned.
- betaine aldehyde [extracellular] <=> betaine aldehyde [cytosol]. betaine aldehyde export, no gene assigned.
- cholesterol [cytosol] <=> cholesterol [endoplasmic reticulum]. Cholesterol transport, no gene assigned.
- CO2 [extracellular] <=> CO2 [cytosol]. carbon dioxide export, no gene assigned.
- CO2 [cytosol] <=> CO2 [mitochondrion]. carbon dioxide transport, no gene assigned.
- CO2 [nucleus] <=> CO2 [cytosol]. carbon dioxide transport, no gene assigned.
- CO2 [cytosol] <=> CO2 [endoplasmic reticulum]. carbon dioxide transport, no gene assigned.
- CO2 [cytosol] <=> CO2 [peroxisome]. carbon dioxide transport, no gene assigned.
- coenzyme A(4-) [cytosol] <=> coenzyme A(4-) [endoplasmic reticulum]. coenzyme A(4-) transport, no gene assigned.
- coenzyme A(4-) [cytosol] <=> coenzyme A(4-) [peroxisome]. coenzyme A(4-) transport, no gene assigned.
- CMP(2-) [mitochondrion] + CTP(4-) [cytosol] + 2 H+ [cytosol] => CMP(2-) [cytosol] + CTP(4-) [mitochondrion] + 2 H+ [mitochondrion]. CMP(2-) transport, no gene assigned.
- H+ [cytosol] + (R)-lactate [cytosol] <=> H+ [mitochondrion] + (R)-lactate [mitochondrion]. (R)-lactate transport, no gene assigned.
- N,N-dimethylglycine zwitterion [extracellular] <=> N,N-dimethylglycine zwitterion [cytosol]. N.N-dimethylglycine zwitterion export, no gene assigned.
- ethanol [cytosol] <=> ethanol [extracellular]. Ethanol export, no gene assigned.
- ethanol [cytosol] <=> ethanol [mitochondrion]. ethanol transport, no gene assigned.
- iron(2+) [extracellular] + 2 H+ [extracellular] <=> iron(2+) [cytosol] + 2 H+ [cytosol]. iron(2+) export, no gene assigned.
- formate [mitochondrion] <=> formate [cytosol]. Formate transport, no gene assigned.
- formate [cytosol] <=> formate [endoplasmic reticulum]. Formate transport, no gene assigned.
- 2-trans,6-trans-farnesyl diphosphate(3-) [cytosol] <=> 2-trans,6-trans-farnesyl diphosphate(3-) [mitochondrion]. 2-trans.6-trans-farnesyl diphosphate(3-) transport, no gene assigned.
- D-fructose [extracellular] <=> D-fructose [cytosol]. D-Fructose export, no gene assigned.
- D-fructose [extracellular] + H+ [extracellular] <=> D-fructose [cytosol] + H+ [cytosol]. D-Fructose export, no gene assigned.
- glycolaldehyde [extracellular] <=> glycolaldehyde [cytosol]. Glycolaldehyde export, no gene assigned.
- alpha-D-glucose [extracellular] <=> alpha-D-glucose [cytosol]. D-glucose export, no gene assigned.
- glyoxylate [cytosol] <=> glyoxylate [mitochondrion]. Glyoxylate transport, no gene assigned.
- glyoxylate [cytosol] <=> glyoxylate [peroxisome]. Glyoxylate transport, no gene assigned.
- sn-glycerol 3-phosphate(2-) [cytosol] => sn-glycerol 3-phosphate(2-) [mitochondrion]. sn-glycerol 3-phosphate(2-) transport, no gene assigned.
- sn-glycerol 3-phosphate(2-) [cytosol] <=> sn-glycerol 3-phosphate(2-) [peroxisome]. sn-glycerol 3-phosphate(2-) transport, no gene assigned.
- D-glycerate [cytosol] <=> D-glycerate [extracellular]. D-glycerate export, no gene assigned.
- glycine zwitterion [cytosol] <=> glycine zwitterion [mitochondrion]. glycine zwitterion transport, no gene assigned.
- reduced glutathione [peroxisome] <=> reduced glutathione [cytosol]. Reduced glutathione transport, no gene assigned.
- H2O [extracellular] <=> H2O [cytosol]. water export, no gene assigned.
- H2O [cytosol] <=> H2O [mitochondrion]. water transport, no gene assigned.
- H2O [nucleus] <=> H2O [cytosol]. water transport, no gene assigned.
- H2O [cytosol] <=> H2O [endoplasmic reticulum]. water transport, no gene assigned.
- H2O [peroxisome] <=> H2O [cytosol]. water transport, no gene assigned.
- hydrogen sulfide [cytosol] <=> hydrogen sulfide [mitochondrion]. Hydrogen sulfide transport, no gene assigned.
- L-isoleucine zwitterion [mitochondrion] <=> L-isoleucine zwitterion [cytosol]. L-isoleucine zwitterion transport, no gene assigned.
- isopentenyl diphosphate [cytosol] <=> isopentenyl diphosphate [mitochondrion]. isopentenyl diphosphate(3-) transport, no gene assigned.
- L-leucine zwitterion [cytosol] <=> L-leucine zwitterion [mitochondrion]. L-leucine zwitterion transport, no gene assigned.
- D-mannose [extracellular] <=> D-mannose [cytosol]. D-Mannose export, no gene assigned.
- H+ [extracellular] + D-mannose [extracellular] <=> H+ [cytosol] + D-mannose [cytosol]. D-Mannose export, no gene assigned.
- ammonium [extracellular] <=> ammonium [cytosol]. Ammonium export, no gene assigned.
- ammonium [cytosol] <=> ammonium [mitochondrion]. Ammonium transport, no gene assigned.
- ammonium [cytosol] <=> ammonium [peroxisome]. Ammonium transport, no gene assigned.
- dioxygen [extracellular] <=> dioxygen [cytosol]. dioxygen export, no gene assigned.
- dioxygen [cytosol] <=> dioxygen [mitochondrion]. dioxygen transport, no gene assigned.
- dioxygen [cytosol] <=> dioxygen [endoplasmic reticulum]. dioxygen transport, no gene assigned.
- 4alpha-hydroxymethyl-5alpha-cholesta-8,24-dien-3beta-ol [endoplasmic reticulum] + 2 ferrocytochrome b5 [cytosol] + 2 H+ [endoplasmic reticulum] + dioxygen [endoplasmic reticulum] => 4alpha-formyl-5alpha-cholesta-8,24-dien-3beta-ol [endoplasmic reticulum] + 2 ferricytochrome b5 [cytosol] + 2 H2O [endoplasmic reticulum]. methylsterol monooxygenase (1.14.18.9), encoded by CBF79344 or CBF84688.
- 4alpha-formyl-5alpha-cholesta-8,24-dien-3beta-ol [endoplasmic reticulum] + 2 ferrocytochrome b5 [cytosol] + H+ [endoplasmic reticulum] + dioxygen [endoplasmic reticulum] => 2 ferricytochrome b5 [cytosol] + H2O [endoplasmic reticulum] + 4alpha-carboxy-5alpha-cholesta-8,24-dien-3beta-ol [endoplasmic reticulum]. methylsterol monooxygenase (1.14.18.9), encoded by CBF79344 or CBF84688.
- 4alpha-methylzymosterol [endoplasmic reticulum] + 2 ferrocytochrome b5 [cytosol] + 2 H+ [endoplasmic reticulum] + dioxygen [endoplasmic reticulum] => 4alpha-hydroxymethyl-5alpha-cholesta-8,24-dien-3beta-ol [endoplasmic reticulum] + 2 ferricytochrome b5 [cytosol] + H2O [endoplasmic reticulum]. methylsterol monooxygenase (1.14.18.9), encoded by CBF79344 or CBF84688.
- 4alpha-formyl-4beta-methyl-5alpha-cholesta-8,24-dien-3beta-ol [endoplasmic reticulum] + 2 ferrocytochrome b5 [cytosol] + H+ [endoplasmic reticulum] + dioxygen [endoplasmic reticulum] => 4beta-methylzymosterol-4alpha-carboxylate [endoplasmic reticulum] + 2 ferricytochrome b5 [cytosol] + H2O [endoplasmic reticulum]. methylsterol monooxygenase (1.14.18.9), encoded by CBF79344 or CBF84688.
- 4alpha-hydroxymethyl-4beta-methyl-5alpha-cholesta-8,24-dien-3beta-ol [endoplasmic reticulum] + 2 ferrocytochrome b5 [cytosol] + 2 H+ [endoplasmic reticulum] + dioxygen [endoplasmic reticulum] => 4alpha-formyl-4beta-methyl-5alpha-cholesta-8,24-dien-3beta-ol [endoplasmic reticulum] + 2 ferricytochrome b5 [cytosol] + 2 H2O [endoplasmic reticulum]. methylsterol monooxygenase (1.14.18.9), encoded by CBF79344 or CBF84688.
- H+ [cytosol] + oxaloacetate(2-) [cytosol] <=> H+ [mitochondrion] + oxaloacetate(2-) [mitochondrion]. oxaloacetate(2-) transport, no gene assigned.
- D-pantetheine 4'-phosphate(2-) [cytosol] <=> D-pantetheine 4'-phosphate(2-) [mitochondrion]. D-pantetheine 4'-phosphate(2-) transport, no gene assigned.
- adenosine 3',5'-bismonophosphate(4-) [cytosol] <=> adenosine 3',5'-bismonophosphate(4-) [mitochondrion]. adenosine 3'.5'-bismonophosphate(4-) transport, no gene assigned.
- phosphatidate [cytosol] <=> phosphatidate [mitochondrion]. phosphatidate(2-) transport, no gene assigned.
- all-trans-pentaprenyl diphosphate(3-) [cytosol] <=> all-trans-pentaprenyl diphosphate(3-) [mitochondrion]. all-trans-pentaprenyl diphosphate(3-) transport, no gene assigned.
- phosphatidylethanolamine zwitterion [cytosol] <=> phosphatidylethanolamine zwitterion [mitochondrion]. phosphatidylethanolamine zwitterion transport, no gene assigned.
- H+ [extracellular] + phosphate [extracellular] <=> H+ [cytosol] + phosphate [cytosol]. hydrogenphosphate export, no gene assigned.
- H+ [cytosol] + phosphate [cytosol] <=> H+ [mitochondrion] + phosphate [mitochondrion]. hydrogenphosphate transport, no gene assigned.
- H+ [extracellular] + propionate [cytosol] <=> H+ [cytosol] + propionate [extracellular]. propionate export, no gene assigned.
- propionate [cytosol] <=> propionate [extracellular]. propionate export, no gene assigned.
- H+ [cytosol] + propionate [cytosol] <=> H+ [mitochondrion] + propionate [mitochondrion]. propionate transport, no gene assigned.
- propionate [cytosol] <=> propionate [mitochondrion]. propionate transport, no gene assigned.
- protoporphyrinogen(2-) [cytosol] <=> protoporphyrinogen(2-) [mitochondrion]. protoporphyrinogen(2-) transport, no gene assigned.
- L-proline zwitterion [cytosol] <=> L-proline zwitterion [mitochondrion]. L-proline zwitterion transport, no gene assigned.
- H+ [cytosol] + 3-sn-phosphatidyl-L-serine(1-) [cytosol] <=> H+ [mitochondrion] + 3-sn-phosphatidyl-L-serine(1-) [mitochondrion]. 3-sn-phosphatidyl-L-serine(1-) transport, no gene assigned.
- H+ [cytosol] + pyruvate [cytosol] <=> H+ [mitochondrion] + pyruvate [mitochondrion]. Pyruvate transport, no gene assigned.
- H+ [cytosol] + pyruvate [cytosol] <=> H+ [peroxisome] + pyruvate [peroxisome]. Pyruvate transport, no gene assigned.
- D-ribitol [extracellular] <=> D-ribitol [cytosol]. D-ribitol export, no gene assigned.
- H+ [extracellular] + D-ribitol [extracellular] <=> H+ [cytosol] + D-ribitol [cytosol]. D-ribitol export, no gene assigned.
- NADP(3-) [cytosol] <=> NADP(3-) [endoplasmic reticulum]. NADP(3-) transport, no gene assigned.
- NADPH(4-) [cytosol] <=> NADPH(4-) [endoplasmic reticulum]. NADPH(4-) transport, no gene assigned.
- D-ribose [extracellular] <=> D-ribose [cytosol]. D-Ribose export, no gene assigned.
- D-sorbitol [extracellular] <=> D-sorbitol [cytosol]. D-sorbitol export, no gene assigned.
- H+ [extracellular] + D-sorbitol [extracellular] <=> H+ [cytosol] + D-sorbitol [cytosol]. D-sorbitol export, no gene assigned.
- L-serine zwitterion [cytosol] <=> L-serine zwitterion [mitochondrion]. L-serine zwitterion transport, no gene assigned.
- sulfate [extracellular] <=> sulfate [cytosol]. Sulfate export, no gene assigned.
- L-sorbopyranose [extracellular] <=> L-sorbopyranose [cytosol]. L-sorbopyranose export, no gene assigned.
- H+ [extracellular] + L-sorbopyranose [extracellular] <=> H+ [cytosol] + L-sorbopyranose [cytosol]. L-sorbopyranose export, no gene assigned.
- succinicate semialdehyde(1-) [cytosol] <=> succinicate semialdehyde(1-) [mitochondrion]. succinicate semialdehyde(1-) transport, no gene assigned.
- H+ [cytosol] <=> H+ [extracellular]. hydrogen export, no gene assigned.
- H+ [nucleus] <=> H+ [cytosol]. hydrogen transport, no gene assigned.
- H+ [cytosol] <=> H+ [endoplasmic reticulum]. hydrogen transport, no gene assigned.
- H+ [cytosol] <=> H+ [peroxisome]. hydrogen transport, no gene assigned.
- (6S)-5,6,7,8-tetrahydrofolate [cytosol] <=> (6S)-5,6,7,8-tetrahydrofolate [mitochondrion]. (6S)-5.6.7.8-tetrahydrofolate(2-) transport, no gene assigned.
- H+ [extracellular] + alpha,alpha-trehalose [extracellular] <=> H+ [cytosol] + alpha,alpha-trehalose [cytosol]. alpha.alpha-trehalose export, no gene assigned.
- alpha,alpha-trehalose [extracellular] <=> alpha,alpha-trehalose [cytosol]. alpha.alpha-trehalose export, no gene assigned.
- 2 H+ [cytosol] + UMP(2-) [mitochondrion] + UTP(4-) [cytosol] <=> 2 H+ [mitochondrion] + UMP(2-) [cytosol] + UTP(4-) [mitochondrion]. UTP(4-) transport, no gene assigned.
- L-valine zwitterion [cytosol] <=> L-valine zwitterion [mitochondrion]. L-valine zwitterion transport, no gene assigned.
- D-xylulose [extracellular] <=> D-xylulose [cytosol]. D-Xylulose export, no gene assigned.
- zymosterol [endoplasmic reticulum] <=> zymosterol [cytosol]. zymosterol transport, no gene assigned.
- 2-deoxy-D-ribose 5-phosphate [cytosol] => 2-deoxy-D-ribose 5-phosphate [extracellular]. 2-Deoxy-D-ribose 5-phosphate export, no gene assigned.
- O-phosphonato-L-serine [cytosol] => O-phosphonato-L-serine [extracellular]. O-phosphonato-L-serine export, no gene assigned.
- alpha-D-glucose 1-phosphate(2-) [cytosol] => alpha-D-glucose 1-phosphate(2-) [extracellular]. alpha-D-glucose 1-phosphate(2-) export, no gene assigned.
- diphosphate(3-) [peroxisome] <=> diphosphate(3-) [cytosol]. diphosphate(3-) transport, no gene assigned.
- isocitric acid [cytosol] <=> isocitric acid [peroxisome]. isocitric acid transport, no gene assigned.
- citrate(3-) [cytosol] + isocitric acid [peroxisome] <=> citrate(3-) [peroxisome] + isocitric acid [cytosol]. citrate/isocitric acid transport, no gene assigned.
- citrate(3-) [cytosol] + isocitric acid [mitochondrion] <=> citrate(3-) [mitochondrion] + isocitric acid [cytosol]. citrate/isocitric acid transport, no gene assigned.
- 2-oxoglutarate [cytosol] + citrate(3-) [mitochondrion] => 2-oxoglutarate [mitochondrion] + citrate(3-) [cytosol]. 2-oxoglutarate(2-) transport, no gene assigned.
- 2-oxoglutarate [cytosol] + (S)-malate [mitochondrion] <=> 2-oxoglutarate [mitochondrion] + (S)-malate [cytosol]. 2-oxoglutarate(2-)/(S)-malate(2-) transport, no gene assigned.
- citrate(3-) [cytosol] + (S)-malate [mitochondrion] <=> citrate(3-) [mitochondrion] + (S)-malate [cytosol]. (S)-malate(2-)/citrate(3-) transport, no gene assigned.
- (S)-malate [cytosol] + succinate(2-) [mitochondrion] <=> (S)-malate [mitochondrion] + succinate(2-) [cytosol]. (S)-malate(2-) transport, no gene assigned.
- phosphate [mitochondrion] + succinate(2-) [cytosol] => phosphate [cytosol] + succinate(2-) [mitochondrion]. succinate(2-) transport, no gene assigned.
- fumarate(2-) [mitochondrion] + succinate(2-) [cytosol] <=> fumarate(2-) [cytosol] + succinate(2-) [mitochondrion]. succinate(2-) transport (1.3.99.1), no gene assigned.
- (S)-malate [cytosol] + phosphate [mitochondrion] => (S)-malate [mitochondrion] + phosphate [cytosol]. (S)-malate(2-) transport, no gene assigned.
- L-aspartate [mitochondrion] + L-glutamate [cytosol] <=> L-aspartate [cytosol] + L-glutamate [mitochondrion]. L-glutamate(1-) transport, no gene assigned.
- L-aspartate [cytosol] + L-glutamate [peroxisome] <=> L-aspartate [peroxisome] + L-glutamate [cytosol]. L-glutamate(1-) transport, no gene assigned.
- L-glutamate [cytosol] <=> L-glutamate [mitochondrion]. L-glutamate(1-) transport, no gene assigned.
- H+ [extracellular] + D-mannitol [extracellular] <=> H+ [cytosol] + D-mannitol [cytosol]. D-Mannitol export, no gene assigned.
- D-mannitol [cytosol] <=> D-mannitol [extracellular]. D-Mannitol export, no gene assigned.

Genes: CBF79344, CBF84688, CBF89968